Nucleotides in an organism or community that the file does not name
Subsystem of SRR9274987.asm1 (Gibbons-Lab/2021_microbiome_course_data), a genome-scale metabolic model of an organism or community that the file does not name. It holds 3 reactions and 1 gene.
The model file names no subsystems; reactions are grouped by the subsystem or pathway that their identifiers have in BiGG, VMH, KEGG or MetaCyc, so a group may be only a fragment of its pathway.

1. Adenylate kinase (d form)
   DAMP + DATP <-> 2 DADP  (cytosol)
   Genes: k141_71_28

2. Adenylate kinase
   CMP + CTP <-> 2 CDP  (cytosol)
   Genes: k141_71_28

3. Adenylate kinase
   CTP + DCMP <-> CDP + DCDP  (cytosol)
   Genes: k141_71_28